A KEGG organism pathway
Organism: Salmonella enterica subsp. enterica serovar Heidelberg 41578 (Prokaryotes > Bacteria > Enterobacteria > Salmonella)
Derived from the reference map by orthology, which does not show that the pathway is active here.

[Reactions]
  L-Methionine => S-Adenosyl-L-methionine. Orthophosphate + Diphosphate + S-Adenosyl-L-methionine <=> ATP + L-Methionine + H2O (R00177, EC 2.5.1.6). Catalysed by S-adenosylmethionine synthetase: SEEH1578_01575.
  cis-beta-D-Glucosyl-2-hydroxycinnamate => cis-2-Hydroxycinnamate. cis-beta-D-Glucosyl-2-hydroxycinnamate + H2O <=> cis-2-Hydroxycinnamate + D-Glucose (R04998, EC 3.2.1.21). Catalysed by beta-glucosidase: SEEH1578_20105.
  3-Dehydroshikimate => 3,5-Dehydroshikimate. 3-Dehydroshikimate + NADP+ <=> 3,5-Dehydroshikimate + NADPH + H+ (R12885, EC 1.1.1.25). Catalysed by shikimate dehydrogenase: aroE (SEEH1578_03080), SEEH1578_05450.

This pathway is Biosynthesis of various plant secondary metabolites - Salmonella enterica subsp. enterica serovar Heidelberg 41578.
KEGG pathway seeh00999
Class: Metabolism > Biosynthesis of other secondary metabolites
